Amino acids and related molecules in an organism or community that the file does not name
Subsystem of ZS_bin_24_pep (JianfengLiu1/Biohydrogen_GEMs_iMeta), a genome-scale metabolic model of an organism or community that the file does not name. It holds 5 reactions and 6 genes.
The model file names no subsystems; reactions are grouped by the subsystem or pathway that their identifiers have in BiGG, VMH, KEGG or MetaCyc, so a group may be only a fragment of its pathway.

- L-Glutamine + 5-[(5-phospho-1-deoxyribulos-1-ylamino)methylideneamino]-1-(5-phosphoribosyl)imidazole-4-carboxamide -> 5-Amino-1-(5-Phospho-D-ribosyl)imidazole-4-carboxamide + D-erythro-1-(Imidazol-4-yl)glycerol 3-phosphate + L-Glutamate + H+ in the cytosol. Imidazole glycerol 3 phosphate synthase (EC 2.4.2.-, 4.1.3.-), encoded by ZS_bin_24_GM000776.
- D-erythro-1-(Imidazol-4-yl)glycerol 3-phosphate -> H2O + 3-(Imidazol-4-yl)-2-oxopropyl phosphate in the cytosol. Imidazoleglycerol phosphate dehydratase (EC 4.2.1.19), encoded by ZS_bin_24_GM000773.
- L-Glutamate + 3-(Imidazol-4-yl)-2-oxopropyl phosphate <-> 2-Oxoglutarate + L-Histidinol phosphate in the cytosol. Histidinol phosphate transaminase (EC 2.6.1.9), encoded by ZS_bin_24_GM000772 or ZS_bin_24_GM000774.
- 4-Imidazolone-5-propanoate + H2O -> N-Formimidoyl-L-glutamate in the cytosol. Imidazolonepropionase (EC 3.5.2.7), encoded by ZS_bin_24_GM000527.
- H2O + 1-(5-Phosphoribosyl)-AMP -> 1-(5-Phosphoribosyl)-5-[(5-phosphoribosylamino)methylideneamino]imidazole-4-carboxamide in the cytosol. Phosphoribosyl AMP cyclohydrolase (EC 3.5.4.19), encoded by ZS_bin_24_GM000777.